Biosynthesis of secondary metabolites - Desulfobulbus oralis (part 1 of 2)
KEGG pathway deo01110
Organism: Desulfobulbus oralis (Prokaryotes > Bacteria > Thermodesulfobacteriota > Desulfobulbus)
Genes are placed on KEGG's reference pathway by orthology. The organism may not use every step.
Class: Pathway map

Valine/isoleucine biosynthesis, pyruvate => valine / 2-oxobutanoate => isoleucine (module M00019, complete in this genome):
Step 1: Pyruvate <=> (S)-2-Acetolactate. (S)-2-Acetolactate + CO2 <=> 2 Pyruvate (R00226, EC 2.2.1.6). Catalysed by acetolactate synthase I/II/III large subunit: CAY53_10180, CAY53_10190; acetolactate synthase I/III small subunit: CAY53_10175, CAY53_10185.
Step 2: (S)-2-Acetolactate <=> 3-Hydroxy-3-methyl-2-oxobutanoic acid (R05071, EC 1.1.1.86). Catalysed by ketol-acid reductoisomerase: CAY53_03810.
Step 3: 3-Hydroxy-3-methyl-2-oxobutanoic acid <=> (R)-2,3-Dihydroxy-3-methylbutanoate. (R)-2,3-Dihydroxy-3-methylbutanoate + NADP+ <=> 3-Hydroxy-3-methyl-2-oxobutanoic acid + NADPH + H+ (R04440, EC 1.1.1.86). Catalysed by ketol-acid reductoisomerase: CAY53_03810.
* Alternative to steps 2-3: (S)-2-Acetolactate => (R)-2,3-Dihydroxy-3-methylbutanoate. (R)-2,3-Dihydroxy-3-methylbutanoate + NADP+ <=> (S)-2-Acetolactate + NADPH + H+ (R04439, EC 1.1.1.86). Catalysed by ketol-acid reductoisomerase: CAY53_03810.
Step 4: (R)-2,3-Dihydroxy-3-methylbutanoate <=> 3-Methyl-2-oxobutanoic acid. (R)-2,3-Dihydroxy-3-methylbutanoate <=> 3-Methyl-2-oxobutanoic acid + H2O (R04441, EC 4.2.1.9). Catalysed by dihydroxy-acid dehydratase: CAY53_07550.
Step 5: 3-Methyl-2-oxobutanoic acid <=> L-Valine. L-Valine + 2-Oxoglutarate <=> 3-Methyl-2-oxobutanoic acid + L-Glutamate (R01214, EC 2.6.1.42). Catalysed by branched-chain amino acid aminotransferase: CAY53_08040.
Step 6: New starting compound: 2-Oxobutanoate <=> (S)-2-Aceto-2-hydroxybutanoate. Pyruvate + 2-Oxobutanoate <=> (S)-2-Aceto-2-hydroxybutanoate + CO2 (R08648, EC 2.2.1.6). Catalysed by acetolactate synthase I/II/III large subunit: CAY53_10180, CAY53_10190; acetolactate synthase I/III small subunit: CAY53_10175, CAY53_10185.
Step 7: (S)-2-Aceto-2-hydroxybutanoate <=> (R)-3-Hydroxy-3-methyl-2-oxopentanoate (R05069, EC 1.1.1.86). Catalysed by ketol-acid reductoisomerase: CAY53_03810.
Step 8: (R)-3-Hydroxy-3-methyl-2-oxopentanoate <=> (R)-2,3-Dihydroxy-3-methylpentanoate. (R)-2,3-Dihydroxy-3-methylpentanoate + NADP+ <=> (R)-3-Hydroxy-3-methyl-2-oxopentanoate + NADPH + H+ (R05068, EC 1.1.1.86). Catalysed by ketol-acid reductoisomerase: CAY53_03810.
Step 9: (R)-2,3-Dihydroxy-3-methylpentanoate <=> (S)-3-Methyl-2-oxopentanoic acid. (R)-2,3-Dihydroxy-3-methylpentanoate <=> (S)-3-Methyl-2-oxopentanoic acid + H2O (R05070, EC 4.2.1.9). Catalysed by dihydroxy-acid dehydratase: CAY53_07550.
Step 10: (S)-3-Methyl-2-oxopentanoic acid <=> L-Isoleucine. L-Isoleucine + 2-Oxoglutarate <=> (S)-3-Methyl-2-oxopentanoic acid + L-Glutamate (R02199, EC 2.6.1.42). Catalysed by branched-chain amino acid aminotransferase: CAY53_08040.

Shikimate pathway, phosphoenolpyruvate + erythrose-4P => chorismate (module M00022, complete in this genome):
Step 1: Phosphoenolpyruvate + D-Erythrose 4-phosphate <=> 2-Dehydro-3-deoxy-D-arabino-heptonate 7-phosphate. Phosphoenolpyruvate + D-Erythrose 4-phosphate + H2O <=> 2-Dehydro-3-deoxy-D-arabino-heptonate 7-phosphate + Orthophosphate (R01826, EC 2.5.1.54). Catalysed by 3-deoxy-7-phosphoheptulonate synthase: CAY53_07970.
Step 2: 2-Dehydro-3-deoxy-D-arabino-heptonate 7-phosphate <=> 3-Dehydroquinate. 2-Dehydro-3-deoxy-D-arabino-heptonate 7-phosphate <=> 3-Dehydroquinate + Orthophosphate (R03083, EC 4.2.3.4). Catalysed by 3-dehydroquinate synthase: CAY53_11300.
Step 3: 3-Dehydroquinate <=> 3-Dehydroshikimate. 3-Dehydroquinate <=> 3-Dehydroshikimate + H2O (R03084, EC 4.2.1.10). Catalysed by 3-dehydroquinate dehydratase I: CAY53_01320.
Step 4: 3-Dehydroshikimate <=> Shikimate. Shikimate + NADP+ <=> 3-Dehydroshikimate + NADPH + H+ (R02413, EC 1.1.1.25). Catalysed by shikimate dehydrogenase: CAY53_01325.
Step 5: Shikimate <=> Shikimate 3-phosphate. ATP + Shikimate <=> ADP + Shikimate 3-phosphate (R02412, EC 2.7.1.71). Catalysed by shikimate kinase: CAY53_03525, CAY53_09040.
Step 6: Shikimate 3-phosphate <=> 5-O-(1-Carboxyvinyl)-3-phosphoshikimate. Phosphoenolpyruvate + Shikimate 3-phosphate <=> Orthophosphate + 5-O-(1-Carboxyvinyl)-3-phosphoshikimate (R03460, EC 2.5.1.19). Catalysed by 3-phosphoshikimate 1-carboxyvinyltransferase: CAY53_01330.
Step 7: 5-O-(1-Carboxyvinyl)-3-phosphoshikimate <=> Chorismate. 5-O-(1-Carboxyvinyl)-3-phosphoshikimate <=> Chorismate + Orthophosphate (R01714, EC 4.2.3.5). Catalysed by chorismate synthase: CAY53_03555.

Tryptophan biosynthesis, chorismate => tryptophan (module M00023, complete in this genome):
Step 1: Chorismate <=> Anthranilate. Chorismate + Ammonia <=> Anthranilate + Pyruvate + H2O (R00985, EC 4.1.3.27). Catalysed by anthranilate synthase component I: CAY53_00200; anthranilate synthase component II: CAY53_00215. Alternatively: Chorismate + L-Glutamine <=> Anthranilate + Pyruvate + L-Glutamate (R00986, EC 4.1.3.27). Catalysed by anthranilate synthase component I: CAY53_00200; anthranilate synthase component II: CAY53_00215.
Step 2: Anthranilate <=> N-(5-Phospho-D-ribosyl)anthranilate. N-(5-Phospho-D-ribosyl)anthranilate + Diphosphate <=> Anthranilate + 5-Phospho-alpha-D-ribose 1-diphosphate (R01073, EC 2.4.2.18). Catalysed by anthranilate phosphoribosyltransferase: CAY53_00225.
Step 3: N-(5-Phospho-D-ribosyl)anthranilate <=> 1-(2-Carboxyphenylamino)-1-deoxy-D-ribulose 5-phosphate (R03509, EC 5.3.1.24). Catalysed by phosphoribosylanthranilate isomerase: CAY53_05920.
Step 4: 1-(2-Carboxyphenylamino)-1-deoxy-D-ribulose 5-phosphate <=> Indoleglycerol phosphate. 1-(2-Carboxyphenylamino)-1-deoxy-D-ribulose 5-phosphate <=> Indoleglycerol phosphate + CO2 + H2O (R03508, EC 4.1.1.48). Catalysed by indole-3-glycerol phosphate synthase: CAY53_00230.
Step 5: Indoleglycerol phosphate <=> L-Tryptophan. L-Serine + Indoleglycerol phosphate <=> L-Tryptophan + D-Glyceraldehyde 3-phosphate + H2O (R02722, EC 4.2.1.20). Catalysed by tryptophan synthase alpha chain: CAY53_11080; tryptophan synthase beta chain: CAY53_11085; tryptophan synthase beta chain: CAY53_11785.

Leucine biosynthesis, 2-oxoisovalerate => 2-oxoisocaproate (module M00432, complete in this genome):
Step 1: 3-Methyl-2-oxobutanoic acid + Acetyl-CoA <=> alpha-Isopropylmalate. alpha-Isopropylmalate + CoA <=> Acetyl-CoA + 3-Methyl-2-oxobutanoic acid + H2O (R01213, EC 2.3.3.13). Catalysed by 2-isopropylmalate synthase: CAY53_09195, CAY53_09210.
Step 2: alpha-Isopropylmalate <=> (2R,3S)-3-Isopropylmalate. alpha-Isopropylmalate <=> 2-Isopropylmaleate + H2O (R03968, EC 4.2.1.33). Catalysed by 3-isopropylmalate/(R)-2-methylmalate dehydratase large subunit: CAY53_01060; 3-isopropylmalate/(R)-2-methylmalate dehydratase small subunit: CAY53_01055. Then: (2R,3S)-3-Isopropylmalate <=> 2-Isopropylmaleate + H2O (R04001, EC 4.2.1.33). Catalysed by 3-isopropylmalate/(R)-2-methylmalate dehydratase large subunit: CAY53_01060; 3-isopropylmalate/(R)-2-methylmalate dehydratase small subunit: CAY53_01055.
Step 3: (2R,3S)-3-Isopropylmalate => 4-Methyl-2-oxopentanoate. (2R,3S)-3-Isopropylmalate + NAD+ <=> (2S)-2-Isopropyl-3-oxosuccinate + NADH + H+ (R04426, EC 1.1.1.85). Catalysed by 3-isopropylmalate dehydrogenase: CAY53_07375. Then: 4-Methyl-2-oxopentanoate + CO2 <=> (2S)-2-Isopropyl-3-oxosuccinate (R01652). Non-enzymatic.

dTDP-L-Rha biosynthesis, Glc-1P => dTDP-L-Rha (module M00793, complete in this genome):
Step 1: D-Glucose 1-phosphate <=> dTDP-glucose. dTTP + D-Glucose 1-phosphate <=> Diphosphate + dTDP-glucose (R02328, EC 2.7.7.24). Catalysed by glucose-1-phosphate thymidylyltransferase: CAY53_03715.
Step 2: dTDP-glucose <=> dTDP-4-oxo-6-deoxy-D-glucose. dTDP-glucose <=> dTDP-4-oxo-6-deoxy-D-glucose + H2O (R06513, EC 4.2.1.46). Catalysed by dTDP-glucose 4,6-dehydratase: CAY53_00860.
Step 3: dTDP-4-oxo-6-deoxy-D-glucose <=> dTDP-4-dehydro-beta-L-rhamnose (R06514, EC 5.1.3.13). Catalysed by dTDP-4-dehydrorhamnose 3,5-epimerase: CAY53_00855.
Step 4: dTDP-4-dehydro-beta-L-rhamnose <=> dTDP-L-rhamnose. dTDP-L-rhamnose + NADP+ <=> dTDP-4-dehydro-beta-L-rhamnose + NADPH + H+ (R02777, EC 1.1.1.133). Catalysed by dTDP-4-dehydrorhamnose reductase: CAY53_03710.

Histidine biosynthesis, PRPP => histidine (module M00026, partly present):
Step 1: 5-Phospho-alpha-D-ribose 1-diphosphate <=> 1-(5-Phospho-D-ribosyl)-ATP. 1-(5-Phospho-D-ribosyl)-ATP + Diphosphate <=> ATP + 5-Phospho-alpha-D-ribose 1-diphosphate (R01071, EC 2.4.2.17). Catalysed by ATP phosphoribosyltransferase: CAY53_04665.
Step 2: 1-(5-Phospho-D-ribosyl)-ATP <=> Phosphoribosyl-AMP. Reaction R04035. No gene is listed for this step.
Step 3: Phosphoribosyl-AMP <=> 5-(5-Phospho-D-ribosylaminoformimino)-1-(5-phosphoribosyl)-imidazole-4-carboxamide. Phosphoribosyl-AMP + H2O <=> 5-(5-Phospho-D-ribosylaminoformimino)-1-(5-phosphoribosyl)-imidazole-4-carboxamide (R04037, EC 3.5.4.19). Catalysed by phosphoribosyl-AMP cyclohydrolase: CAY53_04660.
Step 4: 5-(5-Phospho-D-ribosylaminoformimino)-1-(5-phosphoribosyl)-imidazole-4-carboxamide <=> N-(5'-Phospho-D-1'-ribulosylformimino)-5-amino-1-(5''-phospho-D-ribosyl)-4-imidazolecarboxamide (R04640, EC 5.3.1.16). Catalysed by phosphoribosylformimino-5-aminoimidazole carboxamide ribotide isomerase: CAY53_01260.
Step 5: N-(5'-Phospho-D-1'-ribulosylformimino)-5-amino-1-(5''-phospho-D-ribosyl)-4-imidazolecarboxamide <=> D-erythro-1-(Imidazol-4-yl)glycerol 3-phosphate. N-(5'-Phospho-D-1'-ribulosylformimino)-5-amino-1-(5''-phospho-D-ribosyl)-4-imidazolecarboxamide + L-Glutamine <=> D-erythro-1-(Imidazol-4-yl)glycerol 3-phosphate + 1-(5'-Phosphoribosyl)-5-amino-4-imidazolecarboxamide + L-Glutamate (R04558, EC 4.3.2.10). Catalysed by imidazole glycerol-phosphate synthase: CAY53_11430.
Step 6: D-erythro-1-(Imidazol-4-yl)glycerol 3-phosphate <=> 3-(Imidazol-4-yl)-2-oxopropyl phosphate. D-erythro-1-(Imidazol-4-yl)glycerol 3-phosphate <=> 3-(Imidazol-4-yl)-2-oxopropyl phosphate + H2O (R03457, EC 4.2.1.19). Catalysed by imidazoleglycerol-phosphate dehydratase: hisB (CAY53_08825).
Step 7: 3-(Imidazol-4-yl)-2-oxopropyl phosphate <=> L-Histidinol phosphate. L-Histidinol phosphate + 2-Oxoglutarate <=> 3-(Imidazol-4-yl)-2-oxopropyl phosphate + L-Glutamate (R03243, EC 2.6.1.9). Catalysed by histidinol-phosphate aminotransferase: CAY53_04090.
Step 8: L-Histidinol phosphate <=> L-Histidinol. L-Histidinol phosphate + H2O <=> L-Histidinol + Orthophosphate (R03013, EC 3.1.3.15). Catalysed by histidinol-phosphatase (PHP family): CAY53_02565.
Step 9: L-Histidinol <=> L-Histidinal. L-Histidinol + NAD+ <=> L-Histidinal + NADH + H+ (R03012, EC 1.1.1.23). Catalysed by histidinol dehydrogenase: CAY53_07370.
Step 10: L-Histidinal <=> L-Histidine. L-Histidinal + H2O + NAD+ <=> L-Histidine + NADH + H+ (R01163, EC 1.1.1.23). Catalysed by histidinol dehydrogenase: CAY53_07370.

Heme biosynthesis, plants and bacteria, glutamate => heme (module M00121, partly present):
Step 1: L-Glutamate <=> L-Glutamyl-tRNA(Glu). tRNA(Glu) + L-Glutamate + ATP <=> L-Glutamyl-tRNA(Glu) + Diphosphate + AMP (R05578, EC 6.1.1.17). Catalysed by glutamyl-tRNA synthetase: CAY53_08730.
Step 2: L-Glutamyl-tRNA(Glu) <=> (S)-4-Amino-5-oxopentanoate. L-Glutamyl-tRNA(Glu) + NADPH + H+ <=> (S)-4-Amino-5-oxopentanoate + tRNA(Glu) + NADP+ (R04109, EC 1.2.1.70). Catalysed by glutamyl-tRNA reductase: CAY53_09800.
Step 3: (S)-4-Amino-5-oxopentanoate <=> 5-Aminolevulinate. 5-Aminolevulinate <=> (S)-4-Amino-5-oxopentanoate (R02272, EC 5.4.3.8). Catalysed by glutamate-1-semialdehyde 2,1-aminomutase: CAY53_04540.
Step 4: 5-Aminolevulinate <=> Porphobilinogen. 2 5-Aminolevulinate <=> Porphobilinogen + 2 H2O (R00036, EC 4.2.1.24). Catalysed by porphobilinogen synthase: CAY53_05930.
Step 5: Porphobilinogen <=> Hydroxymethylbilane. 4 Porphobilinogen + H2O <=> Hydroxymethylbilane + 4 Ammonia (R00084, EC 2.5.1.61). Catalysed by hydroxymethylbilane synthase: CAY53_00480.
Step 6: Hydroxymethylbilane <=> Uroporphyrinogen III. Hydroxymethylbilane <=> Uroporphyrinogen III + H2O (R03165, EC 4.2.1.75). Catalysed by uroporphyrinogen III methyltransferase / synthase: CAY53_00475.
Step 7: Uroporphyrinogen III <=> Coproporphyrinogen III. Uroporphyrinogen III <=> Coproporphyrinogen III + 4 CO2 (R03197, EC 4.1.1.37). Catalysed by uroporphyrinogen decarboxylase: CAY53_02465, CAY53_04995.
Step 8: Coproporphyrinogen III <=> Protoporphyrinogen IX. Reaction R03220 or R06895. No gene is listed for this step.
Step 9: Protoporphyrinogen IX <=> Protoporphyrin. Protoporphyrinogen IX + 3 Oxygen <=> Protoporphyrin + 3 Hydrogen peroxide (R03222, EC 1.3.3.4). Catalysed by protoporphyrinogen/coproporphyrinogen III oxidase: CAY53_01910.
Step 10: Protoporphyrin <=> Heme. Protoporphyrin + Fe2+ <=> Heme + 2 H+ (R00310, EC 4.98.1.1). Catalysed by protoporphyrin/coproporphyrin ferrochelatase: CAY53_00550.

Riboflavin biosynthesis, plants and bacteria, GTP => riboflavin/FMN/FAD (module M00125, partly present):
Step 1: GTP <=> 2,5-Diamino-6-(5-phospho-D-ribosylamino)pyrimidin-4(3H)-one. GTP + 4 H2O <=> Formate + 2,5-Diamino-6-(5-phospho-D-ribosylamino)pyrimidin-4(3H)-one + 2 Orthophosphate (R00425, EC 3.5.4.25). Catalysed by 3,4-dihydroxy 2-butanone 4-phosphate synthase / GTP cyclohydrolase II: CAY53_00070.
Step 2: 2,5-Diamino-6-(5-phospho-D-ribosylamino)pyrimidin-4(3H)-one <=> 5-Amino-6-(5'-phosphoribosylamino)uracil. 2,5-Diamino-6-(5-phospho-D-ribosylamino)pyrimidin-4(3H)-one + H2O <=> 5-Amino-6-(5'-phosphoribosylamino)uracil + Ammonia (R03459, EC 3.5.4.26). Catalysed by diaminohydroxyphosphoribosylaminopyrimidine deaminase / 5-amino-6-(5-phosphoribosylamino)uracil reductase: CAY53_00325.
Step 3: 5-Amino-6-(5'-phosphoribosylamino)uracil <=> 5-Amino-6-(5'-phospho-D-ribitylamino)uracil. 5-Amino-6-(5'-phospho-D-ribitylamino)uracil + NADP+ <=> 5-Amino-6-(5'-phosphoribosylamino)uracil + NADPH + H+ (R03458, EC 1.1.1.193). Catalysed by diaminohydroxyphosphoribosylaminopyrimidine deaminase / 5-amino-6-(5-phosphoribosylamino)uracil reductase: CAY53_00325.
Step 4: 5-Amino-6-(5'-phospho-D-ribitylamino)uracil <=> 5-Amino-6-(1-D-ribitylamino)uracil. Reaction R07280. No gene is listed for this step.
Step 5: New starting compound: D-Ribulose 5-phosphate <=> L-3,4-Dihydroxybutan-2-one 4-phosphate. D-Ribulose 5-phosphate <=> L-3,4-Dihydroxybutan-2-one 4-phosphate + Formate (R07281, EC 4.1.99.12). Catalysed by 3,4-dihydroxy 2-butanone 4-phosphate synthase / GTP cyclohydrolase II: CAY53_00070.
Step 6: 5-Amino-6-(1-D-ribitylamino)uracil + L-3,4-Dihydroxybutan-2-one 4-phosphate <=> 6,7-Dimethyl-8-(D-ribityl)lumazine. 5-Amino-6-(1-D-ribitylamino)uracil + L-3,4-Dihydroxybutan-2-one 4-phosphate <=> 6,7-Dimethyl-8-(D-ribityl)lumazine + 2 H2O + Orthophosphate (R04457, EC 2.5.1.78). Catalysed by 6,7-dimethyl-8-ribityllumazine synthase: CAY53_10900.
Step 7: 6,7-Dimethyl-8-(D-ribityl)lumazine <=> Riboflavin. 2 6,7-Dimethyl-8-(D-ribityl)lumazine <=> Riboflavin + 5-Amino-6-(1-D-ribitylamino)uracil (R00066, EC 2.5.1.9). Catalysed by riboflavin synthase: CAY53_10905.
Step 8: Riboflavin <=> FMN. ATP + Riboflavin <=> ADP + FMN (R00549, EC 2.7.1.26). Catalysed by riboflavin kinase / FMN adenylyltransferase: CAY53_10925.
Step 9: FMN <=> FAD. ATP + FMN <=> Diphosphate + FAD (R00161, EC 2.7.7.2). Catalysed by riboflavin kinase / FMN adenylyltransferase: CAY53_10925.

C5 isoprenoid biosynthesis, non-mevalonate pathway (module M00096, partly present):
Step 1: D-Glyceraldehyde 3-phosphate + Pyruvate <=> 1-Deoxy-D-xylulose 5-phosphate. Pyruvate + D-Glyceraldehyde 3-phosphate <=> 1-Deoxy-D-xylulose 5-phosphate + CO2 (R05636, EC 2.2.1.7). Catalysed by 1-deoxy-D-xylulose-5-phosphate synthase: CAY53_00050.
Step 2: 1-Deoxy-D-xylulose 5-phosphate <=> 2-C-Methyl-D-erythritol 4-phosphate. 2-C-Methyl-D-erythritol 4-phosphate + NADP+ <=> 1-Deoxy-D-xylulose 5-phosphate + NADPH + H+ (R05688, EC 1.1.1.267). Catalysed by 1-deoxy-D-xylulose-5-phosphate reductoisomerase: CAY53_10585.
Step 3: 2-C-Methyl-D-erythritol 4-phosphate <=> 4-(Cytidine 5'-diphospho)-2-C-methyl-D-erythritol. 2-C-Methyl-D-erythritol 4-phosphate + CTP <=> 4-(Cytidine 5'-diphospho)-2-C-methyl-D-erythritol + Diphosphate (R05633, EC 2.7.7.60). Catalysed by 2-C-methyl-D-erythritol 4-phosphate cytidylyltransferase / 2-C-methyl-D-erythritol 2,4-cyclodiphosphate synthase: CAY53_06755.
Step 4: 4-(Cytidine 5'-diphospho)-2-C-methyl-D-erythritol <=> 2-Phospho-4-(cytidine 5'-diphospho)-2-C-methyl-D-erythritol. 4-(Cytidine 5'-diphospho)-2-C-methyl-D-erythritol + ATP <=> 2-Phospho-4-(cytidine 5'-diphospho)-2-C-methyl-D-erythritol + ADP (R05634, EC 2.7.1.148). Catalysed by 4-diphosphocytidyl-2-C-methyl-D-erythritol kinase: CAY53_11015.
Step 5: 2-Phospho-4-(cytidine 5'-diphospho)-2-C-methyl-D-erythritol <=> 2-C-Methyl-D-erythritol 2,4-cyclodiphosphate. 2-Phospho-4-(cytidine 5'-diphospho)-2-C-methyl-D-erythritol <=> 2-C-Methyl-D-erythritol 2,4-cyclodiphosphate + CMP (R05637, EC 4.6.1.12). Catalysed by 2-C-methyl-D-erythritol 4-phosphate cytidylyltransferase / 2-C-methyl-D-erythritol 2,4-cyclodiphosphate synthase: CAY53_06755.
Step 6: 2-C-Methyl-D-erythritol 2,4-cyclodiphosphate <=> 1-Hydroxy-2-methyl-2-butenyl 4-diphosphate. 2-C-Methyl-D-erythritol 2,4-cyclodiphosphate + 2 Reduced ferredoxin <=> 1-Hydroxy-2-methyl-2-butenyl 4-diphosphate + H2O + 2 Oxidized ferredoxin (R08689, EC 1.17.7.1). Catalysed by (E)-4-hydroxy-3-methylbut-2-enyl-diphosphate synthase: CAY53_10570. Alternatively: 1-Hydroxy-2-methyl-2-butenyl 4-diphosphate + H2O + Oxidized flavodoxin <=> 2-C-Methyl-D-erythritol 2,4-cyclodiphosphate + Reduced flavodoxin (R10859, EC 1.17.7.3). Catalysed by (E)-4-hydroxy-3-methylbut-2-enyl-diphosphate synthase: CAY53_10570.
Step 7: 1-Hydroxy-2-methyl-2-butenyl 4-diphosphate <=> Isopentenyl diphosphate. 1-Hydroxy-2-methyl-2-butenyl 4-diphosphate + 2 Reduced ferredoxin + 2 H+ <=> Isopentenyl diphosphate + 2 Oxidized ferredoxin + H2O (R05884, EC 1.17.7.4). Catalysed by 4-hydroxy-3-methylbut-2-en-1-yl diphosphate reductase: CAY53_00630.
Step 8: Isopentenyl diphosphate <=> Dimethylallyl diphosphate. Reaction R01123. No gene is listed for this step.

Lysine biosynthesis, DAP aminotransferase pathway, aspartate => lysine (module M00527, partly present):
Step 1: L-Aspartate <=> 4-Phospho-L-aspartate. ATP + L-Aspartate <=> ADP + 4-Phospho-L-aspartate (R00480, EC 2.7.2.4). Catalysed by aspartate kinase: CAY53_09200.
Step 2: 4-Phospho-L-aspartate <=> L-Aspartate 4-semialdehyde. Reaction R02291. No gene is listed for this step.
Step 3: L-Aspartate 4-semialdehyde <=> (2S,4S)-4-Hydroxy-2,3,4,5-tetrahydrodipicolinate. L-Aspartate 4-semialdehyde + Pyruvate <=> (2S,4S)-4-Hydroxy-2,3,4,5-tetrahydrodipicolinate + H2O (R10147, EC 4.3.3.7). Catalysed by 4-hydroxy-tetrahydrodipicolinate synthase: CAY53_07910.
Step 4: (2S,4S)-4-Hydroxy-2,3,4,5-tetrahydrodipicolinate <=> 2,3,4,5-Tetrahydrodipicolinate. 2,3,4,5-Tetrahydrodipicolinate + NAD+ + H2O <=> (2S,4S)-4-Hydroxy-2,3,4,5-tetrahydrodipicolinate + NADH + H+ (R04198, EC 1.17.1.8). Catalysed by 4-hydroxy-tetrahydrodipicolinate reductase: CAY53_07905. Alternatively: 2,3,4,5-Tetrahydrodipicolinate + NADP+ + H2O <=> (2S,4S)-4-Hydroxy-2,3,4,5-tetrahydrodipicolinate + NADPH + H+ (R04199, EC 1.17.1.8). Catalysed by 4-hydroxy-tetrahydrodipicolinate reductase: CAY53_07905.
Step 5: 2,3,4,5-Tetrahydrodipicolinate <=> LL-2,6-Diaminoheptanedioate. LL-2,6-Diaminoheptanedioate + 2-Oxoglutarate <=> 2,3,4,5-Tetrahydrodipicolinate + L-Glutamate + H2O (R07613, EC 2.6.1.83). Catalysed by LL-diaminopimelate aminotransferase: CAY53_03475.
Step 6: LL-2,6-Diaminoheptanedioate <=> meso-2,6-Diaminoheptanedioate (R02735, EC 5.1.1.7). Catalysed by diaminopimelate epimerase: CAY53_07915.
Step 7: meso-2,6-Diaminoheptanedioate <=> L-Lysine. meso-2,6-Diaminoheptanedioate <=> L-Lysine + CO2 (R00451, EC 4.1.1.20). Catalysed by diaminopimelate decarboxylase: CAY53_07230.

Siroheme biosynthesis, glutamyl-tRNA => siroheme (module M00846, partly present):
Step 1: L-Glutamyl-tRNA(Glu) <=> (S)-4-Amino-5-oxopentanoate. Reaction R04109 (CAY53_09800), as in step 2 of module M00121.
Step 2: (S)-4-Amino-5-oxopentanoate <=> 5-Aminolevulinate. Reaction R02272 (CAY53_04540), as in step 3 of module M00121.
Step 3: 5-Aminolevulinate <=> Porphobilinogen. Reaction R00036 (CAY53_05930), as in step 4 of module M00121.
Step 4: Porphobilinogen <=> Hydroxymethylbilane. Reaction R00084 (CAY53_00480), as in step 5 of module M00121.
Step 5: Hydroxymethylbilane <=> Uroporphyrinogen III. Reaction R03165 (CAY53_00475), as in step 6 of module M00121.
Step 6: Uroporphyrinogen III <=> Precorrin 2. 2 S-Adenosyl-L-methionine + Uroporphyrinogen III <=> 2 S-Adenosyl-L-homocysteine + Precorrin 2 (R03194, EC 2.1.1.107). Catalysed by uroporphyrinogen III methyltransferase / synthase: CAY53_00475.
Step 7: Precorrin 2 <=> Sirohydrochlorin. Precorrin 2 + NAD+ <=> Sirohydrochlorin + NADH + H+ (R03947, EC 1.3.1.76). Catalysed by precorrin-2 dehydrogenase: CAY53_09790.
Step 8: Sirohydrochlorin <=> Siroheme. Reaction R02864. No gene is listed for this step.

Ornithine-ammonia cycle (module M00978, partly present):
Step 1: Ammonia <=> L-Glutamine. ATP + L-Glutamate + Ammonia <=> ADP + Orthophosphate + L-Glutamine (R00253, EC 6.3.1.2). Catalysed by glutamine synthetase: CAY53_03735.
Step 2: L-Glutamine <=> Carbamoyl phosphate. 2 ATP + L-Glutamine + HCO3- + H2O <=> 2 ADP + Orthophosphate + L-Glutamate + Carbamoyl phosphate (R00575, EC 6.3.5.5). Catalysed by carbamoyl-phosphate synthase large subunit: carB (CAY53_11050); carbamoyl-phosphate synthase small subunit: CAY53_11055.
Step 3: Carbamoyl phosphate <=> L-Citrulline. Carbamoyl phosphate + L-Ornithine <=> Orthophosphate + L-Citrulline (R01398, EC 2.1.3.3). Catalysed by ornithine carbamoyltransferase: CAY53_07935.
Step 4: L-Citrulline <=> N-(L-Arginino)succinate. ATP + L-Citrulline + L-Aspartate <=> AMP + Diphosphate + N-(L-Arginino)succinate (R01954, EC 6.3.4.5). Catalysed by argininosuccinate synthase: CAY53_07930.
Step 5: N-(L-Arginino)succinate <=> L-Arginine. N-(L-Arginino)succinate <=> Fumarate + L-Arginine (R01086, EC 4.3.2.1). Catalysed by argininosuccinate lyase: CAY53_07925.
Step 6: L-Arginine <=> CO2 + Ammonia. Reaction R13308. No gene is listed for this step.

Glyoxylate cycle (module M00012, partly present):
Step 1: Acetyl-CoA + Oxaloacetate <=> Citrate. Citrate + CoA <=> Acetyl-CoA + H2O + Oxaloacetate (R00351, EC 2.3.3.1). Catalysed by citrate synthase: CAY53_11835.
Step 2: Citrate <=> cis-Aconitate. Citrate <=> cis-Aconitate + H2O (R01325, EC 4.2.1.3). Catalysed by aconitate hydratase 2 / 2-methylisocitrate dehydratase: CAY53_04165.
Step 3: cis-Aconitate <=> Isocitrate. Isocitrate <=> cis-Aconitate + H2O (R01900, EC 4.2.1.3). Catalysed by aconitate hydratase 2 / 2-methylisocitrate dehydratase: CAY53_04165.
Step 4: Isocitrate <=> Glyoxylate. Reaction R00479. No gene is listed for this step.
Step 5: Acetyl-CoA + Glyoxylate => (S)-Malate. Reaction R00472 or R00473 then R10612. No gene is listed for this step.
Step 6: (S)-Malate <=> Oxaloacetate. (S)-Malate + NAD+ <=> Oxaloacetate + NADH + H+ (R00342, EC 1.1.1.37). Catalysed by malate dehydrogenase: CAY53_05260.

Pantothenate biosynthesis, valine/L-aspartate => pantothenate (module M00119, partly present):
Step 1: L-Valine <=> 3-Methyl-2-oxobutanoic acid. Reaction R01214 (CAY53_08040), as in step 5 of module M00019.
Step 2: 3-Methyl-2-oxobutanoic acid <=> 2-Dehydropantoate. 5,10-Methylenetetrahydrofolate + 3-Methyl-2-oxobutanoic acid + H2O <=> Tetrahydrofolate + 2-Dehydropantoate (R01226, EC 2.1.2.11). Catalysed by 3-methyl-2-oxobutanoate hydroxymethyltransferase: CAY53_04065.
Step 3: 2-Dehydropantoate <=> (R)-Pantoate. (R)-Pantoate + NADP+ <=> 2-Dehydropantoate + NADPH + H+ (R02472, EC 1.1.1.169). Catalysed by 2-dehydropantoate 2-reductase: CAY53_04060.
Step 4: New starting compound: L-Aspartate <=> beta-Alanine. Reaction R00489. No gene is listed for this step.
Step 5: (R)-Pantoate + beta-Alanine <=> Pantothenate. ATP + (R)-Pantoate + beta-Alanine <=> AMP + Diphosphate + Pantothenate (R02473, EC 6.3.2.1). Catalysed by pantoate--beta-alanine ligase: CAY53_03850.

Threonine biosynthesis, aspartate => homoserine => threonine (module M00018, partly present):
Step 1: L-Aspartate <=> 4-Phospho-L-aspartate. Reaction R00480 (CAY53_09200), as in step 1 of module M00527.
Step 2: 4-Phospho-L-aspartate <=> L-Aspartate 4-semialdehyde. Reaction R02291. No gene is listed for this step.
Step 3: L-Aspartate 4-semialdehyde <=> L-Homoserine. L-Homoserine + NAD+ <=> L-Aspartate 4-semialdehyde + NADH + H+ (R01773, EC 1.1.1.3). Catalysed by homoserine dehydrogenase: CAY53_00500. Alternatively: L-Homoserine + NADP+ <=> L-Aspartate 4-semialdehyde + NADPH + H+ (R01775, EC 1.1.1.3). Catalysed by homoserine dehydrogenase: CAY53_00500.
Step 4: L-Homoserine <=> O-Phospho-L-homoserine. Reaction R01771. No gene is listed for this step.
Step 5: O-Phospho-L-homoserine <=> L-Threonine. O-Phospho-L-homoserine + H2O <=> L-Threonine + Orthophosphate (R01466, EC 4.2.3.1). Catalysed by threonine synthase: CAY53_11895.

Trehalose biosynthesis, D-glucose-1P => trehalose (module M00565, partly present):
Step 1: D-Glucose 1-phosphate <=> ADP-glucose. ATP + D-Glucose 1-phosphate <=> Diphosphate + ADP-glucose (R00948, EC 2.7.7.27). Catalysed by glucose-1-phosphate adenylyltransferase: CAY53_00770, CAY53_00775.
Step 2: ADP-glucose <=> Amylose. ADP-glucose + Amylose <=> ADP + Amylose (R02421, EC 2.4.1.21). Catalysed by starch synthase: CAY53_04610.
Step 3: Amylose <=> Starch (R02110, EC 2.4.1.18). Catalysed by 1,4-alpha-glucan branching enzyme: CAY53_05135.
Step 4: Starch <=> Maltodextrin. Starch + n H2O <=> (n+1) Maltodextrin (R11261, EC 3.2.1.68). Catalysed by isoamylase: CAY53_08160.
Step 5: Maltodextrin <=> 1-alpha-D-[(1->4)-alpha-D-Glucosyl](n-1)-alpha-D-glucopyranoside. Reaction R01824. No gene is listed for this step.
Step 6: 1-alpha-D-[(1->4)-alpha-D-Glucosyl](n-1)-alpha-D-glucopyranoside <=> alpha,alpha-Trehalose. Reaction R11256. No gene is listed for this step.

C10-C20 isoprenoid biosynthesis, bacteria (module M00364, partly present):
Step 1: Dimethylallyl diphosphate + Isopentenyl diphosphate <=> Geranyl diphosphate. Dimethylallyl diphosphate + Isopentenyl diphosphate <=> Diphosphate + Geranyl diphosphate (R01658, EC 2.5.1.1). Catalysed by geranylgeranyl diphosphate synthase, type II: CAY53_00045.
Step 2: Geranyl diphosphate + Isopentenyl diphosphate <=> trans,trans-Farnesyl diphosphate. Geranyl diphosphate + Isopentenyl diphosphate <=> Diphosphate + trans,trans-Farnesyl diphosphate (R02003, EC 2.5.1.10). Catalysed by geranylgeranyl diphosphate synthase, type II: CAY53_00045.
Step 3: trans,trans-Farnesyl diphosphate + Isopentenyl diphosphate <=> Geranylgeranyl diphosphate. trans,trans-Farnesyl diphosphate + Isopentenyl diphosphate <=> Diphosphate + Geranylgeranyl diphosphate (R02061, EC 2.5.1.29). Catalysed by geranylgeranyl diphosphate synthase, type II: CAY53_00045.

Further reactions:
* trans-Anhydromevalonate 5-phosphate <=> Isopentenyl phosphate. trans-Anhydromevalonate 5-phosphate <=> Isopentenyl phosphate + CO2 (R12895, EC 4.1.1.126). Catalysed by flavin prenyltransferase: CAY53_10485.
* 2-Phosphoglycolate <=> Glycolate. 2-Phosphoglycolate + H2O <=> Glycolate + Orthophosphate (R01334, EC 3.1.3.18). Catalysed by phosphoglycolate phosphatase: CAY53_03745.
* Glycolate + Oxygen <=> Glyoxylate + Hydrogen peroxide (R00475, EC 1.1.3.15). Catalysed by glycolate dehydrogenase FAD-linked subunit: CAY53_03015, CAY53_06355; glycolate dehydrogenase iron-sulfur subunit: CAY53_03020, CAY53_06360.
* Hydrogen peroxide <=> Oxygen. 2 Hydrogen peroxide <=> Oxygen + 2 H2O (R00009, EC 1.11.1.6). Catalysed by catalase: CAY53_09245.
* Glycine <=> L-Serine. 5,10-Methylenetetrahydrofolate + Glycine + H2O <=> Tetrahydrofolate + L-Serine (R00945, EC 2.1.2.1). Catalysed by glycine hydroxymethyltransferase: glyA (CAY53_08100).
* Glycine <=> Ammonia. Glycine + Tetrahydrofolate + NAD+ <=> 5,10-Methylenetetrahydrofolate + Ammonia + CO2 + NADH + H+ (R01221, EC 1.4.1.27). Catalysed by dihydrolipoyl dehydrogenase: CAY53_01540; glycine cleavage system H protein: CAY53_01545.
* 1,4-Dihydroxy-2-naphthoate + all-trans-Polyprenyl diphosphate <=> Demethylmenaquinol. all-trans-Polyprenyl diphosphate + 1,4-Dihydroxy-2-naphthoate <=> Demethylmenaquinol + Diphosphate + CO2 (R10757, EC 2.5.1.74). Catalysed by 1,4-dihydroxy-2-naphthoate polyprenyltransferase: CAY53_06910.
* Demethylmenaquinol <=> Menaquinol. Demethylmenaquinol + S-Adenosyl-L-methionine <=> Menaquinol + S-Adenosyl-L-homocysteine (R09736, EC 2.1.1.163). Catalysed by demethylmenaquinone methyltransferase / 2-methoxy-6-polyprenyl-1,4-benzoquinol methylase: CAY53_06275.
* 4-Hydroxybenzoate + all-trans-Polyprenyl diphosphate <=> 4-Hydroxy-3-polyprenylbenzoate. all-trans-Polyprenyl diphosphate + 4-Hydroxybenzoate <=> 4-Hydroxy-3-polyprenylbenzoate + Diphosphate (R05000, EC 2.5.1.39). Catalysed by 4-hydroxybenzoate polyprenyltransferase: CAY53_06280.
* 4-Hydroxy-3-polyprenylbenzoate <=> 2-Polyprenylphenol. 2-Polyprenylphenol + CO2 <=> 4-Hydroxy-3-polyprenylbenzoate (R04985, EC 4.1.1.98). Catalysed by flavin prenyltransferase: CAY53_10485.
